Methane metabolism in Burkholderia cenocepacia PC184
Subsystem of AGORA2 Burkholderia cenocepacia PC184, a genome-scale metabolic model of Burkholderia cenocepacia PC184, version 2.01. It holds 3 reactions and 5 genes.

1. 6-phospho-3-hexuloisomerase (6P3HXI), EC 5.3.1.27
   D-arabino-6-Phospho-hex-3-ulose <-> D-Fructose 6-phosphate  (cytosol)
   Genes: WP_034174117.1 or WP_006477883.1 or WP_006477882.1

2. alpha,beta-Dihydroxyethyl-TPP:formaldehyde glycolaldehydetransferase (FALDGAT)
   alpha,beta-Dihydroxyethyl-ThDP + formaldehyde <-> glycerone + H+ + Thiamine diphosphate  (cytosol)
   Genes: WP_034174878.1 or WP_006479012.1

3. D-Xylulose-5-phosphate:formaldehyde glycolaldehydetransferase (X5PGAT)
   formaldehyde + D-xylulose 5-phosphate(2-) <-> glycerone + Glyceraldehyde 3-phosphate  (cytosol)
   Genes: WP_034174878.1 or WP_006479012.1